One subsystem of KBase model GCF_000014425.1, a genome-scale metabolic model of Lactobacillus gasseri ATCC 33323 = JCM 1131: 3 reactions.
The model file names no subsystems; reactions are grouped by the subsystem or pathway that their identifiers have in BiGG, VMH, KEGG or MetaCyc, so a group may be only a fragment of its pathway.

1. pyruvate:2-oxobutanoate acetaldehydetransferase (decarboxylating), EC 2.2.1.6
   Pyruvate + H+ + 2-Oxobutyrate → CO2 + 2-Aceto-2-hydroxybutanoate  (cytosol)

2. (R)-2,3-Dihydroxy-3-methylpentanoate hydro-lyase, EC 4.2.1.9
   2,3-Dihydroxy-3-methylvalerate → H2O + 3MOP  (cytosol)

3. L-Isoleucine:NAD+ oxidoreductase(deaminating), EC 1.4.1.9
   NADH + NH3 + H+ + 3MOP → H2O + NAD + L-Isoleucine  (cytosol)

Subsystem: Valine, leucine and isoleucine biosynthesis